iCEL1314 (Mouse-GEM): Ascorbate and aldarate metabolism
Organism: an organism that the file does not name
3 reactions and 5 genes.

1. RC01184, EC 1.13.99.1
   O2 + myo-Inositol => H+ + H2O + D-Glucuronate  (cytosol)
   Genes: C54E4.5

2. RC01483, EC 3.1.1.19
   H+ + D-Glucuronate <=> H2O + D-glucurono-6,3-lactone  (cytosol)
   Genes: unknown gene

3. RC02957, EC 1.2.1.3
   NAD+ + 2 H2O + D-glucurono-6,3-lactone <=> 3 H+ + NADH + D-Glucarate  (cytosol)
   Genes: (alh-2 or alh-4) or (alh-11 or alh-12)